A KEGG organism pathway
Organism: Rhodococcus sp. AH-ZY2 (Prokaryotes > Bacteria > Actinomycetota > Rhodococcus)
The steps and any description are KEGG's general ones. This genome's genes are matched to them by orthology.

Reaction sequence 1:
Step 1: D-Fructose 6-phosphate => D-Glucosamine 6-phosphate. L-Glutamine + D-Fructose 6-phosphate <=> L-Glutamate + D-Glucosamine 6-phosphate (R00768, EC 2.6.1.16). Catalysed by glutamine---fructose-6-phosphate transaminase (isomerizing): glmS (QNA09_15575).
Step 2: D-Glucosamine 6-phosphate <=> alpha-D-Glucosamine 1-phosphate. alpha-D-Glucosamine 1-phosphate <=> D-Glucosamine 6-phosphate (R02060, EC 5.4.2.10). Catalysed by phosphoglucosamine mutase: glmM (QNA09_15595).
Step 3: alpha-D-Glucosamine 1-phosphate => N-Acetyl-alpha-D-glucosamine 1-phosphate. Acetyl-CoA + alpha-D-Glucosamine 1-phosphate <=> CoA + N-Acetyl-alpha-D-glucosamine 1-phosphate (R05332, EC 2.3.1.157). Catalysed by bifunctional UDP-N-acetylglucosamine pyrophosphorylase / glucosamine-1-phosphate N-acetyltransferase: glmU (QNA09_05015).
Step 4: N-Acetyl-alpha-D-glucosamine 1-phosphate => UDP-N-acetyl-alpha-D-glucosamine. UTP + N-Acetyl-alpha-D-glucosamine 1-phosphate <=> Diphosphate + UDP-N-acetyl-alpha-D-glucosamine (R00416, EC 2.7.7.23). Catalysed by bifunctional UDP-N-acetylglucosamine pyrophosphorylase / glucosamine-1-phosphate N-acetyltransferase: glmU.
Step 5: UDP-N-acetyl-alpha-D-glucosamine => UDP-N-acetyl-3-(1-carboxyvinyl)-D-glucosamine. Phosphoenolpyruvate + UDP-N-acetyl-alpha-D-glucosamine <=> UDP-N-acetyl-3-(1-carboxyvinyl)-D-glucosamine + Orthophosphate (R00660, EC 2.5.1.7). Catalysed by UDP-N-acetylglucosamine 1-carboxyvinyltransferase: murA (QNA09_07745).
Step 6: UDP-N-acetyl-3-(1-carboxyvinyl)-D-glucosamine => UDP-N-acetylmuramate. UDP-N-acetylmuramate + NAD+ <=> UDP-N-acetyl-3-(1-carboxyvinyl)-D-glucosamine + NADH + H+ (R03191, EC 1.3.1.98). Catalysed by UDP-N-acetylmuramate dehydrogenase: QNA09_17110. Alternatively: UDP-N-acetylmuramate + NADP+ <=> UDP-N-acetyl-3-(1-carboxyvinyl)-D-glucosamine + NADPH + H+ (R03192, EC 1.3.1.98). Catalysed by UDP-N-acetylmuramate dehydrogenase: QNA09_17110.

Reaction sequence 2:
Step 1: alpha-D-Glucose => alpha-D-Glucose 6-phosphate. ATP + alpha-D-Glucose <=> ADP + alpha-D-Glucose 6-phosphate (R01786, EC 2.7.1.2). Catalysed by glucokinase: QNA09_13165, QNA09_19855, QNA09_22505. Alternatively: Polyphosphate + alpha-D-Glucose <=> Polyphosphate + alpha-D-Glucose 6-phosphate (R02189, EC 2.7.1.63). Catalysed by polyphosphate glucokinase: QNA09_09765.
Step 2: alpha-D-Glucose 6-phosphate <=> D-Glucose 1-phosphate. D-Glucose 1-phosphate <=> alpha-D-Glucose 6-phosphate (R00959, EC 5.4.2.2). Catalysed by phosphoglucomutase: pgm (QNA09_14400).
Step 3: D-Glucose 1-phosphate <=> UDP-glucose. UTP + D-Glucose 1-phosphate <=> Diphosphate + UDP-glucose (R00289, EC 2.7.7.9). Catalysed by UTP--glucose-1-phosphate uridylyltransferase: QNA09_04690, QNA09_18500.

Reaction sequence 3:
Step 1: D-Fructose 6-phosphate <=> D-Mannose 6-phosphate. D-Mannose 6-phosphate <=> D-Fructose 6-phosphate (R00772, EC 5.3.1.8). Catalysed by mannose-6-phosphate isomerase: manA (QNA09_14820), manA (QNA09_18510).
Step 2: D-Mannose 6-phosphate <=> D-Mannose 1-phosphate (R01818, EC 5.4.2.8). Catalysed by phosphomannomutase: QNA09_14830, QNA09_15160.
Step 3: D-Mannose 1-phosphate <=> GDP-mannose. GTP + D-Mannose 1-phosphate <=> Diphosphate + GDP-mannose (R00885, EC 2.7.7.13). Catalysed by mannose-1-phosphate guanylyltransferase: QNA09_14870, QNA09_18515.

Reaction sequence 4:
Step 1: alpha-D-Galactose => alpha-D-Galactose 1-phosphate. ATP + alpha-D-Galactose <=> ADP + alpha-D-Galactose 1-phosphate (R01092, EC 2.7.1.6). Catalysed by galactokinase: galK (QNA09_18190).
Step 2: alpha-D-Galactose 1-phosphate <=> UDP-alpha-D-galactose. UDP-glucose + alpha-D-Galactose 1-phosphate <=> D-Glucose 1-phosphate + UDP-alpha-D-galactose (R00955, EC 2.7.7.12). Catalysed by UDPglucose--hexose-1-phosphate uridylyltransferase: galT (QNA09_18195).

Reaction sequence 5:
Step 1: UDP-glucose <=> UDP-alpha-D-galactose (R00291, EC 5.1.3.2). Catalysed by UDP-glucose 4-epimerase: galE (QNA09_09690), QNA09_16935, QNA09_25665.
Step 2: UDP-alpha-D-galactose <=> UDP-alpha-D-galactofuranose (R00505, EC 5.4.99.9). Catalysed by UDP-galactopyranose mutase: glf (QNA09_25520).

Further reactions:
- UDP-glucose => UDP-glucuronate. UDP-glucose + H2O + 2 NAD+ <=> UDP-glucuronate + 2 NADH + 2 H+ (R00286, EC 1.1.1.22). Catalysed by UDPglucose 6-dehydrogenase: QNA09_18490, QNA09_18505.
- Chitobiose => N-Acetyl-D-glucosamine. Chitobiose + H2O <=> 2 N-Acetyl-D-glucosamine (R00022, EC 3.2.1.52). Catalysed by beta-N-acetylhexosaminidase: QNA09_19800.
- alpha-D-Glucose 6-phosphate <=> beta-D-Fructose 6-phosphate (R02740, EC 5.3.1.9). Catalysed by glucose-6-phosphate isomerase: pgi (QNA09_04450).
- alpha-D-Glucose 6-phosphate <=> D-Fructose 6-phosphate (R13199, EC 5.3.1.9). Catalysed by glucose-6-phosphate isomerase: pgi.
- D-Glucose 1-phosphate <=> ADP-glucose. ATP + D-Glucose 1-phosphate <=> Diphosphate + ADP-glucose (R00948, EC 2.7.7.27). Catalysed by glucose-1-phosphate adenylyltransferase: glgC (QNA09_06110).
- D-Glucose 1-phosphate <=> CDP-glucose. CTP + D-Glucose 1-phosphate <=> Diphosphate + CDP-glucose (R00956, EC 2.7.7.33). Catalysed by glucose-1-phosphate cytidylyltransferase: QNA09_05145.
- D-Glucose 1-phosphate => dTDP-glucose. dTTP + D-Glucose 1-phosphate <=> Diphosphate + dTDP-glucose (R02328, EC 2.7.7.24). Catalysed by glucose-1-phosphate thymidylyltransferase: rfbA (QNA09_25655).
- UDP-L-arabinose <=> UDP-L-arabinofuranose (R09009, EC 5.4.99.9). Catalysed by UDP-galactopyranose mutase: glf.
- GDP-mannose => GDP-D-mannuronate. GDP-mannose + H2O + 2 NAD+ <=> GDP-D-mannuronate + 2 NADH + 2 H+ (R00880, EC 1.1.1.132). Catalysed by GDP-mannose 6-dehydrogenase: QNA09_05105.
- D-Fructose => D-Fructose 6-phosphate. ATP + D-Fructose <=> ADP + D-Fructose 6-phosphate (R00760, EC 2.7.1.4). Catalysed by fructokinase: QNA09_05725.

Name of this pathway: Amino sugar and nucleotide sugar metabolism - Rhodococcus sp. AH-ZY2
KEGG pathway rhoy00520
Class: Metabolism > Glycan biosynthesis and metabolism

Modules complete in this genome:
- UDP-Glc biosynthesis, Glc => UDP-Glc (M00549)
- UDP-Gal biosynthesis, Gal => UDP-Gal (M00554)
- UDP-GlcNAc biosynthesis, prokaryotes, Fru-6P => UDP-GlcNAc (M00909)
- UDP-MurNAc biosynthesis, Fru-6P => UDP-MurNAc (M00995)
- UDP-Galf biosynthesis, UDP-Glc => UDP-Galf (M01004)
- GDP-Man biosynthesis, Fru-6P => GDP-Man (M01000)
